Cardiolipin Biosynthesis CL(10:0/20:0/i-22:0/24:0) (SMP0179039, PW180731)

Organism: Homo sapiens
Category: Metabolite Pathway / Metabolic

Summary:
Cardiolipin (CL) is an important component of the inner mitochondrial membrane where it constitutes about 20% of the total lipid composition. It is essential for the optimal function of numerous enzymes that are involved in mitochondrial energy metabolism (Wikipedia). Cardiolipin biosynthesis occurs mainly in the mitochondria, but there also exists an alternative synthesis route for CDP-diacylglycerol that takes place in the endoplasmic reticulum. This second route may supplement this pathway. All membrane-localized enzymes are coloured dark green in the image. First, dihydroxyacetone phosphate (or glycerone phosphate) from glycolysis is used by the cytosolic enzyme glycerol-3-phosphate dehydrogenase [NAD(+)] to synthesize sn-glycerol 3-phosphate. Second, the mitochondrial outer membrane enzyme glycerol-3-phosphate acyltransferase esterifies an acyl-group to the sn-1 position of sn-glycerol 3-phosphate to form 1-acyl-sn-glycerol 3-phosphate (lysophosphatidic acid or LPA). Third, the enzyme 1-acyl-sn-glycerol-3-phosphate acyltransferase converts LPA into phosphatidic acid (PA or 1,2-diacyl-sn-glycerol 3-phosphate) by esterifying an acyl-group to the sn-2 position of the glycerol backbone. PA is then transferred to the inner mitochondrial membrane to continue cardiolipin synthesis. Fourth, magnesium-dependent phosphatidate cytidylyltransferase catalyzes the conversion of PA into CDP-diacylglycerol. Fifth, CDP-diacylglycerol--glycerol-3-phosphate 3-phosphatidyltransferase synthesizes phosphatidylglycerophosphate (PGP). Sixth, phosphatidylglycerophosphatase and protein-tyrosine phosphatase dephosphorylates PGP to form phosphatidylglycerol (PG). Last, cardiolipin synthase catalyzes the synthesis of cardiolipin by transferring a phosphatidyl group from a second CDP-diacylglycerol to PG. It requires a divalent metal cation cofactor.

References:
PMID 16678169, PMID 21173190, PMID 22409430, PMID 18238778, PMID 24549054, PMID 7772607, PMID 14702039, PMID 17974005